De Novo Triacylglycerol Biosynthesis TG(i-22:0/i-15:0/i-14:0) (SMP0042208, PW043112)

Organism: Homo sapiens
Category: Metabolic

Description:
A triglyceride (TG, triacylglycerol, TAG, or triacylglyceride) is an ester derived from glycerol and three fatty acids. Triglycerides are the main constituents of body fat in humans and other animals, as well as vegetable fat. They are also present in the blood to enable the bidirectional transference of adipose fat and blood glucose from the liver, and are a major component of human skin oils. (Wikipedia) De novo biosynthesis of triglycerides is also known as the phosphatidic acid pathway, and it is mainly associated with the liver and adipose tissue. All membrane-localized enzymes are coloured dark green in the image. First, dihydroxyacetone phosphate (or glycerone phosphate) from glycolysis is used by the cytosolic enzyme glycerol-3-phosphate dehydrogenase [NAD(+)] to synthesize sn-glycerol 3-phosphate. Second, the mitochondrial outer membrane enzyme glycerol-3-phosphate acyltransferase esterifies an acyl-group to the sn-1 position of sn-glycerol 3-phosphate to form 1-acyl-sn-glycerol 3-phosphate (lysophosphatidic acid or LPA). The next three steps are localized to the endoplasmic reticulum membrane. The enzyme 1-acyl-sn-glycerol-3-phosphate acyltransferase converts LPA into phosphatidic acid (1,2-diacyl-sn-glycerol 3-phosphate) by esterifying an acyl-group to the sn-2 position of the glycerol backbone. Next, magnesium-dependent phosphatidate phosphatase catalyzes the conversion of phosphatidic acid into diacylglycerol. Last, the enzyme diacylglycerol O-acyltransferase synthesizes triacylglycerol from diacylglycerol and a fatty acyl-CoA.

Proteins:
Glycerol-3-phosphate acyltransferase 1, mitochondrial (GPAM, Q9HCL2); Glycerol-3-phosphate dehydrogenase [NAD(+)], cytoplasmic (GPD1, P21695); 1-acyl-sn-glycerol-3-phosphate acyltransferase alpha (AGPAT1, Q99943); Diacylglycerol O-acyltransferase 1 (DGAT1, O75907); Phosphatidate phosphatase LPIN1 (LPIN1, Q14693)

Metabolites:
Coenzyme A; DG(i-22:0/i-15:0/0:0); Dihydroxyacetone phosphate; Glycerol 3-phosphate; Hydrogen Ion; Isodocosanoyl-CoA; Isopentadecanoyl-CoA; Isotetradecanoyl-CoA; LPA(i-22:0/0:0); NAD; NADH; PA(i-22:0/i-15:0); Phosphate; TG(i-22:0/i-15:0/i-14:0); Water

Reactions:
1. NADH + Dihydroxyacetone phosphate + Hydrogen Ion => NAD + Glycerol 3-phosphate; catalyst: Glycerol-3-phosphate dehydrogenase [NAD(+)], cytoplasmic (GPD1)
2. Isodocosanoyl-CoA + Glycerol 3-phosphate => Coenzyme A + LPA(i-22:0/0:0); catalyst: Glycerol-3-phosphate acyltransferase 1, mitochondrial (GPAM)
3. Isopentadecanoyl-CoA + LPA(i-22:0/0:0) => Coenzyme A + PA(i-22:0/i-15:0); catalyst: 1-acyl-sn-glycerol-3-phosphate acyltransferase alpha (AGPAT1)
4. Water + PA(i-22:0/i-15:0) => Phosphate + DG(i-22:0/i-15:0/0:0); catalyst: Phosphatidate phosphatase LPIN1 (LPIN1)
5. Isotetradecanoyl-CoA + DG(i-22:0/i-15:0/0:0) => Coenzyme A + TG(i-22:0/i-15:0/i-14:0); catalyst: Diacylglycerol O-acyltransferase 1 (DGAT1)

Linked pathways:
Glycolysis via Dihydroxyacetone phosphate

References:
PMID 18238778, PMID 21873652, PMID 16214399, PMID 8944226, PMID 24549054, PMID 7772607, PMID 14702039, PMID 17974005